A KEGG organism pathway
Organism: Sinomonas cyclohexanicum (Prokaryotes > Bacteria > Actinomycetota > Sinomonas) (part 3 of 3)
Derived from the reference map by orthology, which does not show that the pathway is active here.

[Further reactions]
sn-Glycerol 3-phosphate <=> Glycerone phosphate. sn-Glycerol 3-phosphate + FAD <=> Glycerone phosphate + FADH2 (R00848, EC 1.1.5.3). Catalysed by glycerol-3-phosphate dehydrogenase: SCMU_00930, SCMU_28280.
D-Ribulose 5-phosphate <=> D-Xylulose 5-phosphate (R01529, EC 5.1.3.1). Catalysed by ribulose-phosphate 3-epimerase: rpe_1 (SCMU_19000), rpe_2 (SCMU_40650).
2-Polyprenyl-6-methoxy-1,4-benzoquinone <=> 2-Polyprenyl-3-methyl-6-methoxy-1,4-benzoquinone. 2-Polyprenyl-6-methoxy-1,4-benzoquinone + S-Adenosyl-L-methionine <=> 2-Polyprenyl-3-methyl-6-methoxy-1,4-benzoquinone + S-Adenosyl-L-homocysteine (R08774). Catalysed by demethylmenaquinone methyltransferase / 2-methoxy-6-polyprenyl-1,4-benzoquinol methylase: menG.
D-Fructose 6-phosphate <=> D-Fructose 1,6-bisphosphate. ATP + D-Fructose 6-phosphate <=> ADP + D-Fructose 1,6-bisphosphate (R00756, EC 2.7.1.11). Catalysed by ATP-dependent phosphofructokinase / diphosphate-dependent phosphofructokinase: pfkA_1 (SCMU_30410), pfkA_2 (SCMU_40610).
D-Fructose 1,6-bisphosphate <=> Glycerone phosphate + D-Glyceraldehyde 3-phosphate (R01068, EC 4.1.2.13). Catalysed by fructose-bisphosphate aldolase, class II: fba_1 (SCMU_04750), fba_2 (SCMU_40630).
D-Glyceraldehyde 3-phosphate <=> Glycerone phosphate (R01015, EC 5.3.1.1). Catalysed by triosephosphate isomerase (TIM): tpiA (SCMU_19830), SCMU_34580, SCMU_39260.
D-Glyceraldehyde 3-phosphate <=> 3-Phospho-D-glyceroyl phosphate. D-Glyceraldehyde 3-phosphate + Orthophosphate + NAD+ <=> 3-Phospho-D-glyceroyl phosphate + NADH + H+ (R01061, EC 1.2.1.12). Catalysed by glyceraldehyde 3-phosphate dehydrogenase (phosphorylating): gapA (SCMU_19810), SCMU_23420, gap-2 (SCMU_40600).
D-Glyceraldehyde 3-phosphate + D-Fructose 6-phosphate <=> D-Erythrose 4-phosphate + D-Xylulose 5-phosphate. D-Fructose 6-phosphate + D-Glyceraldehyde 3-phosphate <=> D-Erythrose 4-phosphate + D-Xylulose 5-phosphate (R01067, EC 2.2.1.1). Catalysed by transketolase: tktA_1 (SCMU_19900), SCMU_35370, y4mO (SCMU_35380), SCMU_39290, tktA_2 (SCMU_40670).
D-Glyceraldehyde 3-phosphate + Sedoheptulose 7-phosphate <=> D-Xylulose 5-phosphate + D-Ribose 5-phosphate. Sedoheptulose 7-phosphate + D-Glyceraldehyde 3-phosphate <=> D-Ribose 5-phosphate + D-Xylulose 5-phosphate (R01641, EC 2.2.1.1). Catalysed by transketolase: tktA_1, SCMU_35370, y4mO, SCMU_39290, tktA_2.
D-Ribose 5-phosphate <=> 5-Phospho-alpha-D-ribose 1-diphosphate. ATP + D-Ribose 5-phosphate <=> AMP + 5-Phospho-alpha-D-ribose 1-diphosphate (R01049, EC 2.7.6.1). Catalysed by ribose-phosphate pyrophosphokinase: prs (SCMU_12920).
D-Ribose 5-phosphate <=> D-Ribulose 5-phosphate (R01056, EC 5.3.1.6). Catalysed by ribose 5-phosphate isomerase B: SCMU_23240, SCMU_34590, derI1_1 (SCMU_35430), derI1_2 (SCMU_39250), SCMU_40640.
D-Glyceraldehyde 3-phosphate + Sedoheptulose 7-phosphate <=> D-Erythrose 4-phosphate + D-Fructose 6-phosphate. Sedoheptulose 7-phosphate + D-Glyceraldehyde 3-phosphate <=> D-Erythrose 4-phosphate + D-Fructose 6-phosphate (R08575, EC 2.2.1.2). Catalysed by transaldolase: tal2_1 (SCMU_19890), tal2_2 (SCMU_39300), tal2_3 (SCMU_40660).
D-Fructose 6-phosphate <=> D-Fructose 1,6-bisphosphate. D-Fructose 1,6-bisphosphate + H2O <=> D-Fructose 6-phosphate + Orthophosphate (R00762, EC 3.1.3.11). Catalysed by fructose-1,6-bisphosphatase II: SCMU_12580.
D-Fructose 6-phosphate <=> D-Fructose 1,6-bisphosphate. Diphosphate + D-Fructose 6-phosphate <=> Orthophosphate + D-Fructose 1,6-bisphosphate (R00764, EC 2.7.1.90). Catalysed by ATP-dependent phosphofructokinase / diphosphate-dependent phosphofructokinase: pfkA_1, pfkA_2.
L-2-Aminoadipate <=> 2-Oxoadipate. L-2-Aminoadipate + 2-Oxoglutarate <=> 2-Oxoadipate + L-Glutamate (R01939, EC 2.6.1.39). Catalysed by 2-aminoadipate transaminase: avtA, SCMU_37560.
2-Oxoadipate <=> Glutaryl-CoA. 2-Oxoadipate + CoA + NAD+ <=> Glutaryl-CoA + CO2 + NADH + H+ (R01933, EC 1.2.1.-). Catalysed by dihydrolipoyl dehydrogenase: pdhD.
Glutaryl-CoA <=> Crotonoyl-CoA. Glutaryl-CoA + Electron-transferring flavoprotein <=> Crotonoyl-CoA + Reduced electron-transferring flavoprotein + CO2 (R02488, EC 1.3.8.6). Catalysed by glutaryl-CoA dehydrogenase: SCMU_05080, gcdH_1 (SCMU_06320), gcdH_2 (SCMU_15290), SCMU_30600, gcdH_3 (SCMU_34300), SCMU_36490.
Deacetylcephalosporin C <=> Cephalosporin C. Cephalosporin C + H2O <=> Deacetylcephalosporin C + Acetate (R03062, EC 3.1.1.41). Catalysed by cephalosporin-C deacetylase: SCMU_01130.
Indole <=> L-Tryptophan. L-Serine + Indole <=> L-Tryptophan + H2O (R00674, EC 4.2.1.20). Catalysed by tryptophan synthase alpha chain: trpA; tryptophan synthase beta chain: trpB.
Agmatine <=> N-Carbamoylputrescine. Agmatine + H2O <=> N-Carbamoylputrescine + Ammonia (R01416, EC 3.5.3.12). Catalysed by agmatine deiminase: SCMU_38170.
Propanoyl-CoA <=> (S)-Methylmalonyl-CoA. ATP + Propanoyl-CoA + HCO3- <=> ADP + Orthophosphate + (S)-Methylmalonyl-CoA (R01859, EC 6.4.1.3). Catalysed by acetyl-CoA/propionyl-CoA/long-chain acyl-CoA carboxylase, biotin carboxylase, biotin carboxyl carrier protein: SCMU_13420, SCMU_35520; propionyl-CoA/long-chain acyl-CoA carboxylase carboxyl transferase subunit: SCMU_13520.
Prephenate <=> 3-(4-Hydroxyphenyl)pyruvate. Prephenate + NAD+ <=> 3-(4-Hydroxyphenyl)pyruvate + CO2 + NADH + H+ (R01728, EC 1.3.1.12). Catalysed by prephenate dehydrogenase: SCMU_17360.
Isocitrate <=> Oxalosuccinate. Isocitrate + NADP+ <=> Oxalosuccinate + NADPH + H+ (R01899, EC 1.1.1.42). Catalysed by isocitrate dehydrogenase: SCMU_11720.
Oxalosuccinate <=> 2-Oxoglutarate. Oxalosuccinate <=> 2-Oxoglutarate + CO2 (R00268, EC 1.1.1.42). Catalysed by isocitrate dehydrogenase: SCMU_11720.
(S)-Malate <=> Oxaloacetate. (S)-Malate + Quinone <=> Oxaloacetate + Hydroquinone (R00361, EC 1.1.5.4). Catalysed by malate dehydrogenase (quinone): mqo (SCMU_24320).
(S)-Malate <=> Fumarate. (S)-Malate <=> Fumarate + H2O (R01082, EC 4.2.1.2). Catalysed by fumarate hydratase, class II: fumC (SCMU_12550).
D-Glucose 1-phosphate <=> alpha-D-Glucose 6-phosphate (R00959, EC 5.4.2.2). Catalysed by phosphoglucomutase: SCMU_02890.
alpha-D-Glucose 6-phosphate <=> beta-D-Glucose 6-phosphate (R02739, EC 5.3.1.9). Catalysed by glucose-6-phosphate isomerase: pgi (SCMU_19880).
beta-D-Glucose 6-phosphate <=> D-Glucono-1,5-lactone 6-phosphate. beta-D-Glucose 6-phosphate + NADP+ <=> D-Glucono-1,5-lactone 6-phosphate + NADPH + H+ (R02736, EC 1.1.1.363, 1.1.1.49). Catalysed by glucose-6-phosphate 1-dehydrogenase: zwf_1 (SCMU_19870), zwf_2 (SCMU_23810), zwf_3 (SCMU_40740).
D-Glucono-1,5-lactone 6-phosphate <=> 6-Phospho-D-gluconate. D-Glucono-1,5-lactone 6-phosphate + H2O <=> 6-Phospho-D-gluconate (R02035, EC 3.1.1.31). Catalysed by 6-phosphogluconolactonase: pgl (SCMU_19850); 6-phosphogluconolactonase: SCMU_32010.
6-Phospho-D-gluconate <=> D-Ribulose 5-phosphate. 6-Phospho-D-gluconate + NADP+ <=> D-Ribulose 5-phosphate + CO2 + NADPH + H+ (R01528, EC 1.1.1.44). Catalysed by 6-phosphogluconate dehydrogenase: gnd (SCMU_00030), SCMU_23490, gnD (SCMU_40620).
6-Phospho-D-gluconate <=> D-Ribulose 5-phosphate. 6-Phospho-D-gluconate + NAD+ <=> D-Ribulose 5-phosphate + CO2 + NADH + H+ (R10221, EC 1.1.1.343). Catalysed by 6-phosphogluconate dehydrogenase: gnd, SCMU_23490, gnD.
beta-D-Glucose 6-phosphate <=> D-Glucono-1,5-lactone 6-phosphate. beta-D-Glucose 6-phosphate + NAD+ <=> D-Glucono-1,5-lactone 6-phosphate + NADH + H+ (R10907, EC 1.1.1.363). Catalysed by glucose-6-phosphate 1-dehydrogenase: zwf_1, zwf_2, zwf_3.
alpha-D-Glucose 6-phosphate <=> beta-D-Fructose 6-phosphate (R02740, EC 5.3.1.9). Catalysed by glucose-6-phosphate isomerase: pgi.
alpha-D-Glucose 6-phosphate <=> D-Fructose 6-phosphate (R13199, EC 5.3.1.9). Catalysed by glucose-6-phosphate isomerase: pgi.
D-Glucose 1-phosphate <=> D-Glucose 6-phosphate (R08639, EC 5.4.2.2). Catalysed by phosphoglucomutase: SCMU_02890.
D-Glucose 6-phosphate <=> D-Glucose. ATP + D-Glucose <=> ADP + D-Glucose 6-phosphate (R00299, EC 2.7.1.2). Catalysed by glucokinase: SCMU_07070, SCMU_17570.
D-Gluconic acid <=> 6-Phospho-D-gluconate. ATP + D-Gluconic acid <=> ADP + 6-Phospho-D-gluconate (R01737, EC 2.7.1.12). Catalysed by gluconokinase: SCMU_04400, aroK_2 (SCMU_40220).
D-Glucose 6-phosphate <=> D-Fructose 6-phosphate (R00771, EC 5.3.1.9). Catalysed by glucose-6-phosphate isomerase: pgi.
D-Glucose 6-phosphate <=> 1D-myo-Inositol 3-phosphate (R07324, EC 5.5.1.4). Catalysed by myo-inositol-1-phosphate synthase: SCMU_28540.
1D-myo-Inositol 3-phosphate <=> myo-Inositol. 1D-myo-Inositol 3-phosphate + H2O <=> myo-Inositol + Orthophosphate (R01187, EC 3.1.3.25). Catalysed by myo-inositol-1(or 4)-monophosphatase: SCMU_08810, SCMU_13600.
myo-Inositol <=> 2,4,6/3,5-Pentahydroxycyclohexanone. myo-Inositol + NAD+ <=> 2,4,6/3,5-Pentahydroxycyclohexanone + NADH + H+ (R01183, EC 1.1.1.18). Catalysed by myo-inositol 2-dehydrogenase / D-chiro-inositol 1-dehydrogenase: iolG_1 (SCMU_09370), iolG_2 (SCMU_09450), SCMU_09560, SCMU_09610.
Starch <=> D-Glucose 1-phosphate. Starch + Orthophosphate <=> Amylose + D-Glucose 1-phosphate (R02111, EC 2.4.1.1). Catalysed by glycogen phosphorylase: SCMU_08000; 4-alpha-glucanotransferase: SCMU_37250.
Starch <=> Maltose + Dextrin. Starch <=> Dextrin + Maltose (R02112, EC 3.2.1.1). Catalysed by maltose alpha-D-glucosyltransferase / alpha-amylase: SCMU_08020.
Maltodextrin <=> Maltose. Maltodextrin + H2O <=> Maltose (R11262, EC 3.2.1.1). Catalysed by maltose alpha-D-glucosyltransferase / alpha-amylase: SCMU_08020.
L-Homoserine <=> O-Succinyl-L-homoserine. Succinyl-CoA + L-Homoserine <=> CoA + O-Succinyl-L-homoserine (R01777, EC 2.3.1.46). Catalysed by homoserine O-acetyltransferase/O-succinyltransferase: metX (SCMU_15010).
O-Succinyl-L-homoserine <=> Succinate + L-Cystathionine. O-Succinyl-L-homoserine + L-Cysteine <=> L-Cystathionine + Succinate (R03260, EC 2.5.1.48). Catalysed by cystathionine gamma-synthase: SCMU_07770, metB (SCMU_30850).
Succinate <=> Succinyl-CoA. ATP + Succinate + CoA <=> ADP + Orthophosphate + Succinyl-CoA (R00405, EC 6.2.1.5). Catalysed by succinyl-CoA synthetase alpha subunit: sucD (SCMU_08880); succinyl-CoA synthetase beta subunit: sucC (SCMU_08870).
Succinate <=> Fumarate. Quinone + Succinate <=> Hydroquinone + Fumarate (R02164, EC 1.3.5.1). Catalysed by succinate dehydrogenase flavoprotein subunit: SCMU_12040; succinate dehydrogenase iron-sulfur subunit: SCMU_12030; succinate dehydrogenase cytochrome b subunit: SCMU_12060; succinate dehydrogenase membrane anchor subunit: SCMU_12050.
Succinate <=> Succinyl-CoA. Succinyl-CoA + Acetate <=> Acetyl-CoA + Succinate (R10343, EC 2.8.3.18). Catalysed by succinyl-CoA:acetate CoA-transferase: SCMU_17460.
L-Threonine <=> Glycine. L-Threonine <=> Glycine + Acetaldehyde (R00751, EC 4.1.2.48). Catalysed by threonine aldolase: SCMU_18840.
L-Threonine <=> 2-Oxobutanoate. L-Threonine <=> 2-Oxobutanoate + Ammonia (R00996, EC 4.3.1.19). Catalysed by threonine dehydratase: SCMU_12370.
beta-Citronellol <=> (R)-(+)-Citronellal. beta-Citronellol + NAD+ <=> (R)-(+)-Citronellal + NADH + H+ (R10125, EC 1.1.1.-). Catalysed by citronellol/citronellal dehydrogenase: SCMU_13530.
Fe-coproporphyrin III <=> Coproporphyrin III. Fe-coproporphyrin III + 2 H+ <=> Coproporphyrin III + Fe2+ (R11329, EC 4.99.1.9). Catalysed by protoporphyrin/coproporphyrin ferrochelatase: hemH.
Aminofructose 6-phosphate <=> Iminoerythrose 4-phosphate. Aminofructose 6-phosphate + D-Ribose 5-phosphate <=> Iminoerythrose 4-phosphate + Sedoheptulose 7-phosphate (R06590, EC 2.2.1.1). Catalysed by transketolase: tktA_1, SCMU_35370, y4mO, SCMU_39290, tktA_2.
Cadaverine <=> 5-Aminopentanal. Cadaverine + H2O + Oxygen <=> 5-Aminopentanal + Ammonia + Hydrogen peroxide (R06740, EC 1.4.3.21). Catalysed by primary-amine oxidase: tynA, SCMU_40720.
AMP <=> ADP. ATP + AMP <=> 2 ADP (R00127, EC 2.7.4.3). Catalysed by adenylate kinase: adk (SCMU_29840).
IMP <=> 1-(5'-Phosphoribosyl)-5-formamido-4-imidazolecarboxamide. IMP + H2O <=> 1-(5'-Phosphoribosyl)-5-formamido-4-imidazolecarboxamide (R01127, EC 3.5.4.10). Catalysed by phosphoribosylaminoimidazolecarboxamide formyltransferase / IMP cyclohydrolase: purH (SCMU_11640).
IMP <=> Xanthosine 5'-phosphate. IMP + NAD+ + H2O <=> Xanthosine 5'-phosphate + NADH + H+ (R01130, EC 1.1.1.205). Catalysed by IMP dehydrogenase: SCMU_28290, guaB (SCMU_28300).
Xanthosine 5'-phosphate <=> Xanthine. Xanthosine 5'-phosphate + Diphosphate <=> Xanthine + 5-Phospho-alpha-D-ribose 1-diphosphate (R02142, EC 2.4.2.8). Catalysed by hypoxanthine phosphoribosyltransferase: SCMU_03080.
Xanthosine 5'-phosphate <=> Xanthosine. Xanthosine 5'-phosphate + H2O <=> Xanthosine + Orthophosphate (R02719, EC 3.1.3.5). Catalysed by 5'-nucleotidase: SCMU_04530.
Xanthosine <=> Xanthine. Xanthosine + H2O <=> Xanthine + D-Ribose (R02143, EC 3.2.2.1). Catalysed by purine nucleosidase: SCMU_18750.
Xanthosine <=> Xanthine. Xanthosine + Orthophosphate <=> Xanthine + alpha-D-Ribose 1-phosphate (R02297, EC 2.4.2.1). Catalysed by purine-nucleoside phosphorylase: SCMU_13340.
Sulfate <=> Adenylyl sulfate. ATP + Sulfate <=> Diphosphate + Adenylyl sulfate (R00529, EC 2.7.7.4). Catalysed by sulfate adenylyltransferase subunit 1: SCMU_31360; sulfate adenylyltransferase subunit 2: SCMU_31370.
L-Asparagine <=> L-Aspartate. ATP + L-Aspartate + L-Glutamine + H2O <=> AMP + Diphosphate + L-Asparagine + L-Glutamate (R00578, EC 6.3.5.4). Catalysed by asparagine synthase (glutamine-hydrolysing): SCMU_22090.
N-Acetylornithine <=> L-Ornithine. N-Acetylornithine + H2O <=> Acetate + L-Ornithine (R00669, EC 3.5.1.16). Catalysed by acetylornithine deacetylase: SCMU_37570.
(S)-Lactate <=> Pyruvate. (S)-Lactate + NAD+ <=> Pyruvate + NADH + H+ (R00703, EC 1.1.1.27). Catalysed by L-lactate dehydrogenase: ldh (SCMU_32340).
Ethanol <=> Acetaldehyde. Ethanol + NADP+ <=> Acetaldehyde + NADPH + H+ (R00746, EC 1.1.1.2). Catalysed by alcohol dehydrogenase (NADP+): SCMU_25520, SCMU_37770.
Ethanol <=> Acetaldehyde. Ethanol + NAD+ <=> Acetaldehyde + NADH + H+ (R00754, EC 1.1.1.1). Catalysed by S-(hydroxymethyl)glutathione dehydrogenase / alcohol dehydrogenase: SCMU_01830, SCMU_01840; alcohol dehydrogenase, propanol-preferring: adh_1 (SCMU_05380), SCMU_20550, SCMU_40370.
5-Phosphoribosylamine <=> 5-Phospho-alpha-D-ribose 1-diphosphate. 5-Phosphoribosylamine + Diphosphate + L-Glutamate <=> L-Glutamine + 5-Phospho-alpha-D-ribose 1-diphosphate + H2O (R01072, EC 2.4.2.14). Catalysed by amidophosphoribosyltransferase: purF (SCMU_33830).
L-Leucine <=> 4-Methyl-2-oxopentanoate. L-Leucine + 2-Oxoglutarate <=> 4-Methyl-2-oxopentanoate + L-Glutamate (R01090, EC 2.6.1.42). Catalysed by branched-chain amino acid aminotransferase: ilvE.
Butanoyl-CoA <=> Crotonoyl-CoA. Butanoyl-CoA + FAD <=> FADH2 + Crotonoyl-CoA (R01175, EC 1.3.3.6). Catalysed by acyl-CoA oxidase: SCMU_20340.
alpha-D-Glucose <=> beta-D-Glucose (R01602, EC 5.1.3.3). Catalysed by aldose 1-epimerase: SCMU_04940, galM (SCMU_12350).
beta-D-Glucose <=> beta-D-Glucose 6-phosphate. ATP + beta-D-Glucose <=> ADP + beta-D-Glucose 6-phosphate (R01600, EC 2.7.1.2). Catalysed by glucokinase: SCMU_07070, SCMU_17570.
beta-D-Glucose <=> beta-D-Glucose 6-phosphate. Polyphosphate + beta-D-Glucose <=> Polyphosphate + beta-D-Glucose 6-phosphate (R02187, EC 2.7.1.63). Catalysed by polyphosphate glucokinase: SCMU_17970.
Apo-[acyl-carrier protein] <=> Acyl-carrier protein. CoA + Apo-[acyl-carrier protein] <=> Adenosine 3',5'-bisphosphate + Acyl-carrier protein (R01625, EC 2.7.8.7). Catalysed by holo-[acyl-carrier protein] synthase: acpS (SCMU_29270).
alpha-D-Glucose <=> alpha-D-Glucose 6-phosphate. ATP + alpha-D-Glucose <=> ADP + alpha-D-Glucose 6-phosphate (R01786, EC 2.7.1.2). Catalysed by glucokinase: SCMU_07070, SCMU_17570.
alpha-D-Glucose <=> alpha-D-Glucose 6-phosphate. Polyphosphate + alpha-D-Glucose <=> Polyphosphate + alpha-D-Glucose 6-phosphate (R02189, EC 2.7.1.63). Catalysed by polyphosphate glucokinase: SCMU_17970.
N-Acetylornithine <=> N-Acetyl-L-glutamate 5-semialdehyde. N-Acetylornithine + 2-Oxoglutarate <=> N-Acetyl-L-glutamate 5-semialdehyde + L-Glutamate (R02283, EC 2.6.1.11). Catalysed by acetylornithine/N-succinyldiaminopimelate aminotransferase: argD (SCMU_16600).
Bilirubin beta-diglucuronide <=> D-Urobilinogen. Bilirubin beta-diglucuronide + 2 H2O + 3 Reduced acceptor <=> D-Urobilinogen + 2 D-Glucuronate + 3 Acceptor (R04979, EC 3.2.1.31). Catalysed by beta-glucuronidase: uidA (SCMU_04410).
Long-chain alcohol <=> Wax ester. Long-chain acyl-CoA + Long-chain alcohol <=> CoA + Wax ester (R13459, EC 2.3.1.75). Catalysed by wax synthase / diacylglycerol O-acyltransferase: SCMU_11160, SCMU_17420.
(R,R)-Butane-2,3-diol <=> (R)-Acetoin. (R,R)-Butane-2,3-diol + NAD+ <=> (R)-Acetoin + NADH + H+ (R02946, EC 1.1.1.4). Catalysed by (R,R)-butanediol dehydrogenase / meso-butanediol dehydrogenase / diacetyl reductase: bdh1 (SCMU_02530).
(S)-3-Hydroxybutanoyl-CoA <=> Crotonoyl-CoA. (S)-3-Hydroxybutanoyl-CoA <=> Crotonoyl-CoA + H2O (R03026, EC 4.2.1.150). Catalysed by short-chain-enoyl-CoA hydratase: SCMU_32260, SCMU_36610.
(S)-2-Methylbutanoyl-CoA <=> 2-Methylbut-2-enoyl-CoA. (S)-2-Methylbutanoyl-CoA + Acceptor <=> 2-Methylbut-2-enoyl-CoA + Reduced acceptor (R03172, EC 1.3.8.5). Catalysed by short-chain 2-methylacyl-CoA dehydrogenase: SCMU_15500.
Links (S)-2-Methylbutanoyl-CoA and CoA. (S)-2-Methylbutanoyl-CoA + Enzyme N6-(dihydrolipoyl)lysine <=> CoA + [Dihydrolipoyllysine-residue (2-methylpropanoyl)transferase] S-(2-methylbutanoyl)dihydrolipoyllysine (R03174, EC 2.3.1.168). Catalysed by 2-oxoisovalerate dehydrogenase E2 component (dihydrolipoyl transacylase): pdhC (SCMU_15460), SCMU_22130, SCMU_31660, SCMU_38010.
5-Phosphoribosylamine <=> 5'-Phosphoribosylglycinamide. ATP + 5-Phosphoribosylamine + Glycine <=> ADP + Orthophosphate + 5'-Phosphoribosylglycinamide (R04144, EC 6.3.4.13). Catalysed by phosphoribosylamine---glycine ligase: purD (SCMU_33470).
5'-Phosphoribosylglycinamide <=> 5'-Phosphoribosyl-N-formylglycinamide. 10-Formyltetrahydrofolate + 5'-Phosphoribosylglycinamide <=> Tetrahydrofolate + 5'-Phosphoribosyl-N-formylglycinamide (R04325, EC 2.1.2.2). Catalysed by phosphoribosylglycinamide formyltransferase 1: purN (SCMU_11610).
5'-Phosphoribosyl-N-formylglycinamide <=> 2-(Formamido)-N1-(5'-phosphoribosyl)acetamidine. ATP + 5'-Phosphoribosyl-N-formylglycinamide + L-Glutamine + H2O <=> ADP + Orthophosphate + 2-(Formamido)-N1-(5'-phosphoribosyl)acetamidine + L-Glutamate (R04463, EC 6.3.5.3). Catalysed by phosphoribosylformylglycinamidine synthase subunit PurS: purS (SCMU_05420); phosphoribosylformylglycinamidine synthase subunit PurQ / glutaminase: purQ; phosphoribosylformylglycinamidine synthase subunit PurL: purL (SCMU_05400).
2-(Formamido)-N1-(5'-phosphoribosyl)acetamidine <=> Aminoimidazole ribotide. ATP + 2-(Formamido)-N1-(5'-phosphoribosyl)acetamidine <=> ADP + Orthophosphate + Aminoimidazole ribotide (R04208, EC 6.3.3.1). Catalysed by phosphoribosylformylglycinamidine cyclo-ligase: purM (SCMU_33840).
Aminoimidazole ribotide <=> 5-Carboxyamino-1-(5-phospho-D-ribosyl)imidazole. ATP + Aminoimidazole ribotide + HCO3- <=> ADP + Orthophosphate + 5-Carboxyamino-1-(5-phospho-D-ribosyl)imidazole (R07404, EC 6.3.4.18). Catalysed by 5-(carboxyamino)imidazole ribonucleotide synthase: purK (SCMU_12630).
5-Carboxyamino-1-(5-phospho-D-ribosyl)imidazole <=> 1-(5-Phospho-D-ribosyl)-5-amino-4-imidazolecarboxylate (R07405, EC 5.4.99.18). Catalysed by 5-(carboxyamino)imidazole ribonucleotide mutase: purE (SCMU_12620).
1-(5-Phospho-D-ribosyl)-5-amino-4-imidazolecarboxylate <=> 1-(5'-Phosphoribosyl)-5-amino-4-(N-succinocarboxamide)-imidazole. ATP + 1-(5-Phospho-D-ribosyl)-5-amino-4-imidazolecarboxylate + L-Aspartate <=> ADP + Orthophosphate + 1-(5'-Phosphoribosyl)-5-amino-4-(N-succinocarboxamide)-imidazole (R04591, EC 6.3.2.6). Catalysed by phosphoribosylaminoimidazole-succinocarboxamide synthase: purC (SCMU_33460).
1-(5'-Phosphoribosyl)-5-amino-4-(N-succinocarboxamide)-imidazole <=> 1-(5'-Phosphoribosyl)-5-amino-4-imidazolecarboxamide. 1-(5'-Phosphoribosyl)-5-amino-4-(N-succinocarboxamide)-imidazole <=> Fumarate + 1-(5'-Phosphoribosyl)-5-amino-4-imidazolecarboxamide (R04559, EC 4.3.2.2). Catalysed by adenylosuccinate lyase: SCMU_38080.
1-(5'-Phosphoribosyl)-5-amino-4-imidazolecarboxamide <=> 1-(5'-Phosphoribosyl)-5-formamido-4-imidazolecarboxamide. 10-Formyltetrahydrofolate + 1-(5'-Phosphoribosyl)-5-amino-4-imidazolecarboxamide <=> Tetrahydrofolate + 1-(5'-Phosphoribosyl)-5-formamido-4-imidazolecarboxamide (R04560, EC 2.1.2.3). Catalysed by phosphoribosylaminoimidazolecarboxamide formyltransferase / IMP cyclohydrolase: purH.
2-Octaprenyl-6-methoxy-1,4-benzoquinone <=> 2-Octaprenyl-3-methyl-6-methoxy-1,4-benzoquinone. 2-Octaprenyl-6-methoxy-1,4-benzoquinone + S-Adenosyl-L-methionine <=> 2-Octaprenyl-3-methyl-6-methoxy-1,4-benzoquinone + S-Adenosyl-L-homocysteine (R04990). Catalysed by demethylmenaquinone methyltransferase / 2-methoxy-6-polyprenyl-1,4-benzoquinol methylase: menG.
meso-2,3-Butanediol <=> (S)-Acetoin. meso-2,3-Butanediol + NAD+ <=> (S)-Acetoin + NADH + H+ (R10504, EC 1.1.1.-). Catalysed by (R,R)-butanediol dehydrogenase / meso-butanediol dehydrogenase / diacetyl reductase: bdh1.
Very-long-chain acyl-CoA <=> Very-long-chain alpha-carboxyacyl-CoA. ATP + Very-long-chain acyl-CoA + HCO3- <=> ADP + Orthophosphate + Very-long-chain alpha-carboxyacyl-CoA (R13256, EC 6.4.1.-). Catalysed by acetyl-CoA/propionyl-CoA/long-chain acyl-CoA carboxylase, biotin carboxylase, biotin carboxyl carrier protein: SCMU_13420, SCMU_35520; propionyl-CoA/long-chain acyl-CoA carboxylase carboxyl transferase subunit: SCMU_13520.
UDP-glucose <=> D-Glucose 1-phosphate. UTP + D-Glucose 1-phosphate <=> Diphosphate + UDP-glucose (R00289, EC 2.7.7.9). Catalysed by UTP--glucose-1-phosphate uridylyltransferase: SCMU_26010, SCMU_28190.
D-Fructose <=> D-Fructose 6-phosphate. ATP + D-Fructose <=> ADP + D-Fructose 6-phosphate (R00760, EC 2.7.1.4). Catalysed by fructokinase: SCMU_02700.
Sucrose <=> D-Fructose. Sucrose + H2O <=> D-Fructose + D-Glucose (R00801, EC 3.2.1.20, 3.2.1.26). Catalysed by alpha-glucosidase: SCMU_08060, SCMU_08100, SCMU_30740; beta-fructofuranosidase: SCMU_31570.
UDP-glucose <=> alpha,alpha'-Trehalose 6-phosphate. UDP-glucose + alpha-D-Glucose 6-phosphate <=> UDP + alpha,alpha'-Trehalose 6-phosphate (R02737, EC 2.4.1.15). Catalysed by trehalose 6-phosphate synthase: otsA (SCMU_08150).
alpha,alpha'-Trehalose 6-phosphate <=> alpha,alpha-Trehalose. alpha,alpha'-Trehalose 6-phosphate + H2O <=> alpha,alpha-Trehalose + Orthophosphate (R02778, EC 3.1.3.12). Catalysed by trehalose 6-phosphate phosphatase: otsB (SCMU_08140).
(S)-3-Methyl-2-oxopentanoic acid + Enzyme N6-(lipoyl)lysine <=> [Dihydrolipoyllysine-residue (2-methylpropanoyl)transferase] S-(2-methylbutanoyl)dihydrolipoyllysine + CO2 (R04225, EC 1.2.4.4). Catalysed by 2-oxoisovalerate dehydrogenase E1 component subunit alpha: SCMU_15440, SCMU_24530, SCMU_31680, pdhA_2 (SCMU_38030); 2-oxoisovalerate dehydrogenase E1 component subunit beta: SCMU_15450, SCMU_24540, SCMU_31670, SCMU_38020.
Enzyme N6-(dihydrolipoyl)lysine + NAD+ <=> Enzyme N6-(lipoyl)lysine + NADH + H+ (R07618, EC 1.8.1.4). Catalysed by dihydrolipoyl dehydrogenase: pdhD.

[Other genes on the map]
SCMU_38160: hypothetical protein [K12251; EC 3.5.1.53]

This pathway is Biosynthesis of secondary metabolites - Sinomonas cyclohexanicum.
KEGG pathway ccyc01110

[Modules complete in this genome]
Valine/isoleucine biosynthesis, pyruvate => valine / 2-oxobutanoate => isoleucine (M00019)
Cysteine biosynthesis, serine => cysteine (M00021)
Shikimate pathway, phosphoenolpyruvate + erythrose-4P => chorismate (M00022)
C10-C20 isoprenoid biosynthesis, bacteria (M00364)
C10-C20 isoprenoid biosynthesis, archaea (M00365)
Histidine biosynthesis, PRPP => histidine (M00026)
Glyoxylate cycle (M00012)
Pantothenate biosynthesis, valine/L-aspartate => pantothenate (M00119)
Threonine biosynthesis, aspartate => homoserine => threonine (M00018)
C5 isoprenoid biosynthesis, non-mevalonate pathway (M00096)
Leucine biosynthesis, 2-oxoisovalerate => 2-oxoisocaproate (M00432)
Siroheme biosynthesis, glutamyl-tRNA => siroheme (M00846)
dTDP-L-Rha biosynthesis, Glc-1P => dTDP-L-Rha (M00793)

[Related pathways]
Glycolysis / Gluconeogenesis; Citrate cycle (TCA cycle); Pentose phosphate pathway; Ascorbate and aldarate metabolism; Mycolic acid biosynthesis; Ubiquinone and other terpenoid-quinone biosynthesis; Arginine biosynthesis; Purine metabolism; Alanine, aspartate and glutamate metabolism; Glycine, serine and threonine metabolism; Monobactam biosynthesis; Cysteine and methionine metabolism; Valine, leucine and isoleucine degradation; Valine, leucine and isoleucine biosynthesis; Lysine biosynthesis; Carbapenem biosynthesis; Histidine metabolism; Tryptophan metabolism; Phenylalanine, tyrosine and tryptophan biosynthesis; Novobiocin biosynthesis; Cyanoamino acid metabolism; Starch and sucrose metabolism; Streptomycin biosynthesis; Polyketide sugar unit biosynthesis; Acarbose and validamycin biosynthesis; Glycerophospholipid metabolism; alpha-Linolenic acid metabolism; Glyoxylate and dicarboxylate metabolism; Butanoate metabolism; Riboflavin metabolism; Pantothenate and CoA biosynthesis; Porphyrin metabolism; Terpenoid backbone biosynthesis
